Genome-scale model of Yarrowia lipolytica W29 (yhong075-sketch/iyali26_gem): Oxidative phosphorylation
Organism: Yarrowia lipolytica
10 reactions and 63 genes.

1. inorganic diphosphatase, EC 3.6.1.1
   H2O + diphosphate → 2 phosphate  (cytoplasm)
   Genes: YALI1_C16485g or COBRAProtein444

2. inorganic diphosphatase, EC 3.6.1.1
   H2O + diphosphate → 2 phosphate  (mitochondria)
   Genes: YALI1_C16485g or COBRAProtein444

3. NADH:ubiquinone oxidoreductase, EC 1.6.5.9
   NADH + ubiquinone-9 → NAD + ubiquinol-9  (mitochondria)
   Genes: NDH2 Closed in the default model.

4. FAD:ubiquinone oxidoreductase, EC 1.3.8.6
   ubiquinone-9 + FADH2 → ubiquinol-9 + FAD  (mitochondria)
   Genes: COBRAProtein984

5. ATP synthase, EC 3.6.3.14, 7.1.2.2
   4 H+_p+1 [cytoplasm] + phosphate [mitochondria] + ADP [mitochondria] → H2O [mitochondria] + 4 H+_p+1 [mitochondria] + ATP [mitochondria]
   Genes: COBRAProtein192 and COBRAProtein193 and COBRAProtein194 and COBRAProtein205 and COBRAProtein204 and COBRAProtein202 and COBRAProtein200 and COBRAProtein199 and COBRAProtein196 and COBRAProtein206 and COBRAProtein195 and COBRAProtein207

6. ferrocytochrome-c:hydrogen-peroxide oxidoreductase, EC 1.11.1.5
   2 ferrocytochrome c + hydrogen peroxide + 2 H+_p+1 → 2 ferricytochrome c + 2 H2O  (mitochondria)
   Genes: COBRAProtein2 and COBRAProtein312

7. ubiquinol-9:cytochrome-c reductase (complex III), EC 7.1.1.8
   2 ferricytochrome c [mitochondria] + 2 H+_p+1 [mitochondria] + ubiquinol-9 [mitochondria] → 2 ferrocytochrome c [mitochondria] + 4 H+_p+1 [cytoplasm] + ubiquinone-9 [mitochondria]
   Genes: COBRAProtein324 and YALI1_A14736g and COBRAProtein330 and YALI1_A03322g and YALI1_F32010g and YALI1_B02487g and YALI1_C17100g and YALI1_F02758g and YALI1_A17570g and COBRAProtein332 and COBRAProtein2

8. NADH dehydrogenase, cytosolic/mitochondrial, EC 1.6.5.9
   H+_p+1 [cytoplasm] + NADH [cytoplasm] + ubiquinone-9 [mitochondria] → NAD [cytoplasm] + ubiquinol-9 [mitochondria]
   Genes: NDH2

9. ferrocytochrome-c:oxygen oxidoreductase, EC 1.7.2.1, 1.9.3.1
   8 H+_p+1 [mitochondria] + 4 ferrocytochrome c [mitochondria] + oxygen [mitochondria] → 4 H+_p+1 [cytoplasm] + 2 H2O [mitochondria] + 4 ferricytochrome c [mitochondria]
   Genes: COBRAProtein1048 and COBRAProtein314 and COBRAProtein313 and YALI1_E23635g and YALI1_F05089g and COBRAProtein316 and COBRAProtein317 and COBRAProtein323 and YALI1_E19902g

10. NADH:ubiquinone oxidoreductase, EC 1.6.5.9, 1.6.99.3, 7.1.1.2
   NADH [mitochondria] + ubiquinone-9 [mitochondria] + 4 H+_p+1 [mitochondria] → NAD [mitochondria] + ubiquinol-9 [mitochondria] + 4 H+_p+1 [cytoplasm]
   Genes: COBRAProtein508 and COBRAProtein509 and YALI1_B19507g and YALI1_B26679g and YALI1_C04281g and COBRAProtein513 and YALI1_D06302g and YALI1_D07089g and YALI1_D09203g and YALI1_D18037g and YALI1_D24109g and COBRAProtein518 and COBRAProtein520 and COBRAProtein521 and YALI1_F01456g and COBRAProtein523 and YALI1_F09003g and YALI1_F22993g and COBRAProtein526 and COBRAProtein528 and COBRAProtein529 and COBRAProtein530 and COBRAProtein531 and COBRAProtein532 and COBRAProtein533 and COBRAProtein534